Reactions with no subsystem in Actinobacillus pleuropneumoniae L20
Subsystem of AGORA2 Actinobacillus pleuropneumoniae L20, a genome-scale metabolic model of Actinobacillus pleuropneumoniae L20, version 2.01. It holds 28 reactions and 7 genes.

1. ATP synthase (four protons for one ATP), periplasmatic (ATPS4pp)
   ADP [cytosol] + 4 H+ [periplasm] + phosphate [cytosol] -> ATP [cytosol] + H2O [cytosol] + 3 H+ [cytosol]

2. cytochrome oxidase bd (ubiquinol-8: 2 protons), periplasmatic (CYTBDpp)
   2 H+ [cytosol] + 0.5 O2 [cytosol] + Ubiquinol-8 [cytosol] -> H2O [cytosol] + 2 H+ [periplasm] + Ubiquinone-8 [cytosol]

3. formate dehydrogenase (quinone-8: 2 protons), periplasmatic (FDH2pp)
   Formate [cytosol] + 3 H+ [cytosol] + Ubiquinone-8 [cytosol] -> CO2 [cytosol] + 2 H+ [periplasm] + Ubiquinol-8 [cytosol]

4. Fe2 NAD oxidoreductase (FE2DH)
   2 Fe2+ + H+ + NAD+ <-> 2 Fe3+ + NADH  (cytosol)
   Genes: g.1403.peg.198
   MetaNetX MNXR7459

5. biomass278
   0.0030965 10-Formyltetrahydrofolate + 0.0030965 2-Demethylmenaquinone 8 + 0.0030965 5-Methyltetrahydrofolate + 0.0030965 acyl carrier protein + 0.025011 Peptidoglycan polymer (n subunits) + 0.0030965 Adenosylcobalamin + 0.42793 L-alanine + 0.0030965 S-Adenosyl-L-methionine + 0.2467 L-arginine + 0.20083 L-asparagine + 0.20083 L-aspartate + 40.1102 ATP + 0.0030965 calcium(2+) + 0.0030965 Chloride + 0.010648 cardiolipin (tetraoctadecanoyl, n-C18:0) + 0.010648 cardiolipin (14-methyl-hexadecanoyl, anteiso-C17) + 0.010648 cardiolipin (15-methyl-hexadecanoyl, iso-C17) + 0.0030965 CoA + 0.0030965 Co2+ + 0.025011 core oligosaccharide lipid A + 0.084104 CTP + 0.0030965 Cu2+ + 0.076146 L-cysteine + 0.01881 dATP + 0.013234 dCTP + 0.013234 dGTP + DNA replication + 0.02504 dTDP-L-rhamnose + 0.01881 dTTP + 0.0030965 FAD + 0.0030965 Fe2+ + 0.0030965 Fe3+ + 0.21909 L-glutamine + 0.21909 L-glutamate + 0.50987 Glycine + 0.0030965 Reduced glutathione + 0.13541 GTP + 35.5403 H2O + 0.079264 L-histidine + 0.2418 L-isoleucine + 0.0030965 potassium + 0.02504 KDO(2)-lipid IV(A) with laurate + 0.37539 L-leucine + 0.28544 L-lysine + 0.1278 L-methionine + 0.0030965 magnesium + 0.0030965 Mn2+ + 0.0030965 Menaquinone 8 + 0.0030965 NAD+ + 0.0030965 NADP+ + 0.010648 phosphatidylethanolamine (dioctadecanoyl, n-C18:0) + 0.010648 Phosphatidylethanolamine (14-methyl-hexadecanoyl, anteiso-C17) + 0.010648 Phosphatidylethanolamine (15-methyl-hexadecanoyl, iso-C17) + 0.010648 Phosphatidylglycerol (dioctadecanoyl, n-C18:0) + 0.010648 Phosphatidylglycerol (14-methyl-hexadecanoyl, anteiso-C17) + 0.010648 Phosphatidylglycerol (15-methyl-hexadecanoyl, iso-C17) + 0.15452 L-phenylalanine + 0.0030965 Protoheme + 0.18435 L-proline + Protein biosynthesis + 0.0030965 Putrescine + 0.0030965 Pyridoxal 5-phosphate + 0.0030965 Ubiquinone-8 + 0.0030965 Riboflavin + RNA transcription + 0.17946 L-serine + 0.0030965 Siroheme + 0.0030965 sulfate + 0.0030965 Spermidine + 0.0030965 5,6,7,8-Tetrahydrofolate + 0.0030965 Thiamine diphosphate + 0.21107 L-threonine + 0.047202 L-tryptophan + 0.12068 L-tyrosine + 0.025011 Undecaprenyl diphosphate + 0.090832 UTP + 0.35223 L-valine + 0.0030965 Zinc -> 0.025011 Peptidoglycan polymer (n-1 subunits) + 40 ADP + 0.0030965 apoprotein + Produced biomass + 0.0030965 Cobinamide + 0.0030965 5,6-Dimethylbenzimidazole + 40 H+ + 39.9969 phosphate + 0.48461 Diphosphate  (cytosol)

6. flavin reductase (NAD) (FLVRx), EC 1.5.1.36, 1.5.1.41
   H+ + NADH + Riboflavin -> NAD+ + Reduced riboflavin  (cytosol)
   Genes: g.1403.peg.2003
   MetaNetX MNXR82867

7. hydrogenase (ubiquinone-8: 2 protons), periplasmatic (HYD1pp)
   Hydrogen [cytosol] + 2 H+ [cytosol] + Ubiquinone-8 [cytosol] -> 2 H+ [periplasm] + Ubiquinol-8 [cytosol]

8. NADH dehydrogenase (ubiquinone-8 ) (NADH5), EC 1.6.5.3
   H+ + NADH + Ubiquinone-8 -> NAD+ + Ubiquinol-8  (cytosol)
   Genes: g.1403.peg.876
   MetaNetX MNXR83430

9. Respiratory nitrate reductase, periplasmic (Ubiquinol), periplasmatic (NO3rPuqpp)
   Nitrate [periplasm] + Ubiquinol-8 [cytosol] -> H2O [periplasm] + Nitrite [periplasm] + Ubiquinone-8 [cytosol]

10. NO-forming nitrite reductase, copper containing (Menaquinol), periplasmatic (NO2rDmqpp)
   2 H+ [periplasm] + Menaquinol 8 [cytosol] + 2 Nitrite [periplasm] -> 2 H2O [periplasm] + Menaquinone 8 [cytosol] + 2 Nitric oxide [periplasm]

11. Hydrogenase (menaquinone8: 2 protons), periplasmatic (HYD2pp)
   Hydrogen [cytosol] + 2 H+ [cytosol] + Menaquinone 8 [cytosol] -> 2 H+ [periplasm] + Menaquinol 8 [cytosol]

12. cytochrome oxidase bd (menaquinol-8: 2 protons), periplasmatic (CYTBD2pp)
   2 H+ [cytosol] + Menaquinol 8 [cytosol] + 0.5 O2 [cytosol] -> H2O [cytosol] + 2 H+ [periplasm] + Menaquinone 8 [cytosol]

13. NADH dehydrogenase (menaquinone-8 & 0 protons) (NADH10), EC 1.6.5.3
   H+ + Menaquinone 8 + NADH -> Menaquinol 8 + NAD+  (cytosol)
   Genes: g.1403.peg.876
   MetaNetX MNXR83428

14. Dimethyl sulfoxide reductase (Menaquinol 8) (DMSOR1), EC 1.8.5.3
   Dimethyl sulfoxide + Menaquinol 8 -> Dimethyl sulfide + H2O + Menaquinone 8  (cytosol)
   Genes: g.1403.peg.501
   MetaNetX MNXR26703

15. Dimethyl sulfoxide reductase (Menaquinol), periplasmatic (DMSORmqpp)
   Dimethyl sulfoxide [periplasm] + Menaquinol 8 [cytosol] -> Dimethyl sulfide [periplasm] + H2O [periplasm] + Menaquinone 8 [cytosol]

16. Ammonia-forming cytochrome c nitrite reductase, periplasmic (Menaquinol), periplasmatic (NO2rPmqpp)
   2 H+ [periplasm] + 3 Menaquinol 8 [cytosol] + Nitrite [periplasm] -> 2 H2O [periplasm] + 3 Menaquinone 8 [cytosol] + Ammonium [periplasm]

17. Respiratory nitrate reductase, periplasmic (Menaquinol), periplasmatic (NO3rPmqpp)
   Menaquinol 8 [cytosol] + Nitrate [periplasm] -> H2O [periplasm] + Menaquinone 8 [cytosol] + Nitrite [periplasm]

18. NO-forming nitrite reductase, copper containing (Ubiquinol), periplasmatic (NO2rDuqpp)
   2 H+ [periplasm] + 2 Nitrite [periplasm] + Ubiquinol-8 [cytosol] -> 2 H2O [periplasm] + 2 Nitric oxide [periplasm] + Ubiquinone-8 [cytosol]

19. Ammonia-forming cytochrome c nitrite reductase, periplasmic (Ubiquinol), periplasmatic (NO2rPuqpp)
   2 H+ [periplasm] + Nitrite [periplasm] + 3 Ubiquinol-8 [cytosol] -> 2 H2O [periplasm] + Ammonium [periplasm] + 3 Ubiquinone-8 [cytosol]

20. Trimethylamine N-oxide reductase (menaquinol 8) (TMAOR1), EC 1.6.6.9
   H+ + Menaquinol 8 + Trimethylamine N-oxide -> H2O + Menaquinone 8 + trimethylamine  (cytosol)
   Genes: g.1403.peg.501
   MetaNetX MNXR26708

21. Trimethylamine N-oxide reductase menaquinol 8 (extracellular) irreversible, periplasmatic (TMAOR1epp)
   H+ [periplasm] + Menaquinol 8 [cytosol] + Trimethylamine N-oxide [periplasm] -> H2O [periplasm] + Menaquinone 8 [cytosol] + trimethylamine [periplasm]

22. Trimethylamine N-oxide reductase demethylmenaquinol 8 (extracellular), periplasmatic (TMAOR2epp)
   2-Demethylmenaquinol 8 [cytosol] + H+ [periplasm] + Trimethylamine N-oxide [periplasm] <-> 2-Demethylmenaquinone 8 [cytosol] + H2O [periplasm] + trimethylamine [periplasm]

23. Hydrogenase (Demethylmenaquinone-8: 2 protons) (HYD3), EC 1.12.99.6
   2-Demethylmenaquinone 8 + Hydrogen -> 2-Demethylmenaquinol 8  (cytosol)
   Genes: (g.1403.peg.399) and (g.1403.peg.367)
   MetaNetX MNXR69268

24. Dimethyl sulfoxide reductase (Demethylmenaquinol 8) (DMSOR2), EC 1.8.5.3
   2-Demethylmenaquinol 8 + Dimethyl sulfoxide -> 2-Demethylmenaquinone 8 + Dimethyl sulfide + H2O  (cytosol)
   Genes: g.1403.peg.501
   MetaNetX MNXR26772

25. NADH dehydrogenase (demethylmenaquinone-8 & 0 protons) (NADH9), EC 1.6.5.3
   2-Demethylmenaquinone 8 + H+ + NADH -> 2-Demethylmenaquinol 8 + NAD+  (cytosol)
   Genes: g.1403.peg.876
   MetaNetX MNXR26765

26. Dimethyl sulfoxide reductase (2-demethylmenaquinone), periplasmatic (DMSORdmqpp)
   2-Demethylmenaquinol 8 [cytosol] + Dimethyl sulfoxide [periplasm] -> 2-Demethylmenaquinone 8 [cytosol] + Dimethyl sulfide [periplasm] + H2O [periplasm]

27. Trimethylamine N-oxide reductase (demethylmenaquinol 8) (TMAOR2), EC 1.6.6.9
   2-Demethylmenaquinol 8 + H+ + Trimethylamine N-oxide -> 2-Demethylmenaquinone 8 + H2O + trimethylamine  (cytosol)
   Genes: g.1403.peg.501
   MetaNetX MNXR26771

28. Cytochrome c nitrite reductase (NTRIR5), EC 1.7.2.2
   6 Ferricytochrome c + 2 H2O + Ammonium <-> 6 Ferrocytochrome C + 8 H+ + Nitrite  (cytosol)
   Genes: g.1403.peg.975
   MetaNetX MNXR93873